One subsystem of Path2Models BMID000000141483, a genome-scale metabolic model of Streptococcus pyogenes serotype M12 (strain MGAS2096): 2 reactions and 3 genes.
The model assigns no subsystems; reactions are grouped by the KEGG pathway of their KEGG reaction, so a group may be only a fragment of its pathway. Arrows are two-way because the pipeline did not curate directions.

1. Acetyl-CoA:acetyl-CoA C-acetyltransferase, EC 2.3.1.16, 2.3.1.9
   CoA + acetoacetyl-CoA(4-) <-> 2 acetyl-CoA(4-)  (intracellular)
   Genes: MGAS2096_Spy0123 or MGAS2096_Spy0451 or MGAS2096_Spy1365

2. (S)-3-Hydroxybutanoyl-CoA hydro-lyase, EC 4.2.1.-, 4.2.1.116, 4.2.1.17, 4.2.1.55
   H2O + crotonoyl-CoA(4-) <-> (S)-3-hydroxybutanoyl-CoA(4-)  (intracellular)

Genes: MGAS2096_Spy0123, MGAS2096_Spy0451, MGAS2096_Spy1365

Subsystem: Lysine degradation